Lactobacillus gasseri SV-16A-US (Tjmoutinho/Lactobacillus): Peptidoglycan biosynthesis
Organism: Lactobacillus gasseri
7 reactions and 4 genes.
The model file names no subsystems; reactions are grouped by the subsystem or pathway that their identifiers have in BiGG, VMH, KEGG or MetaCyc, so a group may be only a fragment of its pathway.

1. UDP-N-acetylmuramoyl-L-alanyl-D-glutamate:L-lysine gamma-ligase (ADP-forming) (rxn02009_c), EC 6.3.2.7
   ATP + L-Lysine + UDP-N-acetylmuramoyl-L-alanyl-D-glutamate <-> ADP + Phosphate + H+ + UDP-N-acetylmuramoyl-L-alanyl-D-glutamyl-L-lysine  (cytosol)
   Genes: 575604_._3_._peg_._889

2. Undecaprenyl-diphosphate phosphohydrolase (rxn03901_c), EC 3.6.1.27
   H2O + Bactoprenyl diphosphate -> Phosphate + 2 H+ + Undecaprenylphosphate  (cytosol)

3. UDPMurAc(oyl-L-Ala-D-gamma-Glu-L-Lys-D-Ala-D-Ala):undecaprenyl-phosphate phospho-N-acetylmuramoyl-pentapeptide-transferase (rxn03903_c), EC 2.7.8.13
   Undecaprenylphosphate + UDPMurAc(oyl-L-Ala-D-gamma-Glu-L-Lys-D-Ala-D-Ala) <-> UMP + MurAc(oyl-L-Ala-D-gamma-Glu-L-Lys-D-Ala-D-Ala)-diphospho- undecaprenol  (cytosol)
   Genes: 575604_._3_._peg_._652

4. UDP-N-acetylmuramoyl-L-alanyl-gamma-D-glutamyl-meso-2,6-diaminopimeloyl-D-alanyl-D-alanine:undecaprenyl-phosphate phospho-N-acetylmuramoyl-pentapeptide-transferase (rxn03904_c), EC 2.7.8.13
   Undecaprenylphosphate + UDP-N-acetylmuramoyl-L-alanyl-D-glutamyl-6-carboxy-L-lysyl-D-alanyl- D-alanine <-> UMP + Undecaprenyl-diphospho-N-acetylmuramoyl-L-alanyl-D-glutamyl-meso-2-6-diaminopimeloyl-D-alanyl-D-alanine  (cytosol)
   Genes: 575604_._3_._peg_._652

5. UDP-N-acetyl-D-glucosamine:undecaprenyl-diphospho-N-acetylmuramoyl-L-alanyl-gamma-D-glutamyl-meso-2,6-diaminopimeloyl-D-alanyl-D-alanine 4-beta-N-acetylglucosaminlytransferase (rxn03408_c), EC 2.4.1.227
   UDP-N-acetylglucosamine + Undecaprenyl-diphospho-N-acetylmuramoyl-L-alanyl-D-glutamyl-meso-2-6-diaminopimeloyl-D-alanyl-D-alanine <-> UDP + Undecaprenyl-diphospho-N-acetylmuramoyl--N-acetylglucosamine-L-ala-D-glu-meso-2-6-diaminopimeloyl-D-ala-D-ala  (cytosol)
   Genes: 575604_._3_._peg_._650

6. UDP-N-acetyl-D-glucosamine:N-acetyl-alpha-D-muramyl(oyl-L-Ala-gamma-D-Glu-L-Lys-D-Ala-D-Ala)-diphosphoundecaprenol 4-beta-N-acetylglucosaminlytransferase (rxn03933_c), EC 2.4.1.227
   UDP-N-acetylglucosamine + MurAc(oyl-L-Ala-D-gamma-Glu-L-Lys-D-Ala-D-Ala)-diphospho- undecaprenol <-> UDP + Undecaprenyl-diphospho-N-acetylmuramoyl-(N-acetylglucosamine)-L-alanyl-gamma-D-glutamyl-L-lysyl-D-alanyl-D-alanine  (cytosol)
   Genes: 575604_._3_._peg_._650

7. Undecaprenyl-diphospho-N-acetylmuramoyl-(N-acetylglucosamine)-L-alanyl-gamma-D-glutamyl-L-lysyl-D-alanyl-D-alanine:ammonia ligase (ADP-forming) (rxn03407_c), EC 6.3.5.-
   ATP + NH3 + Undecaprenyl-diphospho-N-acetylmuramoyl-(N-acetylglucosamine)-L-alanyl-gamma-D-glutamyl-L-lysyl-D-alanyl-D-alanine -> ADP + Phosphate + H+ + Undecaprenyl-diphospho-N-acetylmuramoyl-(N-acetylglucosamine)-L-alanyl-D-isoglutaminyl-L-lysyl-D-alanyl-D-alanine  (cytosol)
   Genes: 575604_._3_._peg_._883

Genes: 575604_._3_._peg_._650, 575604_._3_._peg_._652, 575604_._3_._peg_._889, 575604_._3_._peg_._883